P_merdae (behzadk/ParaGEM), a genome-scale metabolic model of an organism or community that the file does not name: subsystems with one or two reactions
The model file names no subsystems; reactions are grouped by the subsystem or pathway that their identifiers have in BiGG, VMH, KEGG or MetaCyc, so a group may be only a fragment of its pathway.

- 2-Oxoglutarate + H+ + Isochorismate -> 2-Succinyl-6-hydroxy-2,4-cyclohexadiene-1-carboxylate + CO2 + Pyruvate in the cytosol. 2 succinyl 6 hydroxy 2 4 cyclohexadiene 1 carboxylate synthase (EC 2.2.1.9, 2.5.1.64, 4.1.1.71), encoded by EDN86839_1.
Subsystem: Ubiquinone and other terpenoid-quinone biosynthesis

- H2O + Nicotinamide adenine dinucleotide + 2-Hydroxy-5-carboxymethylmuconate-Semialdehyde -> 2 H+ + Nicotinamide adenine dinucleotide - reduced + 5-Carboxymethyl-2-hydroxymuconate in the cytosol. 4 carboxy 2 hydroxymuconate 6 semialdehyde dehydrogenase (EC 1.2.1.60), no gene assigned.
- 2-Hydroxyhepta-2-4-dienedioate <-> 2-Oxohept-3-ene-1,7-dioate in the cytosol. 2-hydroxyhepta-2,4-diene-1,7-dioate isomerase, encoded by EDN85367_1.
Subsystem: Tyrosine metabolism

- 2 H2O + Alpha-L-Arabinan (3 subunits) -> 3 L-Arabinose in the extracellular space. Alpha-N-arabinofuranosidase, encoded by EDN86033_1.
Subsystem: Pentose and glucuronate interconversions

- Acetyl-CoA + Decanoyl CoA <-> 3-Oxododecanoyl-CoA + Coenzyme A in the cytosol. Acetyl CoA C acyltransferase  decanoyl CoA (EC 2.3.1.16), no gene assigned.
- Nicotinamide adenine dinucleotide + Decanoyl CoA <-> Trans-Dec-2-enoyl-CoA + H+ + Nicotinamide adenine dinucleotide - reduced in the cytosol. Acyl CoA dehydrogenase  decanoyl CoA (EC 1.1.1, 1.3.99.3), encoded by EDN84705_1.
Subsystem: Lipids

- ATP + Coenzyme A + Propionate (n-C3:0) -> AMP + Propanoyl-CoA + Diphosphate in the cytosol. Acetyl-CoA synthase (propionate) (EC 6.2.1.17), encoded by EDN86968_1.
- ATP + Bicarbonate + Propanoyl-CoA -> ADP + H+ + (S)-Methylmalonyl-CoA + Phosphate in the cytosol. Propionyl-CoA carboxylase (EC 6.4.1.3), encoded by EDN88553_1 or (EDN85899_1 and EDN88209_1).
Subsystem: Propanoate metabolism

- DAMP + DATP <-> 2 DADP in the cytosol. Adenylate kinase (d form), encoded by EDN84616_1.
- ATP + H+ + Sulfate -> Adenosine 5'-phosphosulfate + Diphosphate in the cytosol. Sulfate adenylyltransferase (EC 2.7.7.4), encoded by EDN86559_1 and EDN86560_1.
Subsystem: Nucleotides

- 5-amino-1-(5-phospho-D-ribosyl)imidazole + H2O -> 4-Amino-5-hydroxymethyl-2-methylpyrimidine + Glycolaldehyde + 0.5 O2 + Phosphate in the cytosol. 4 amino 5 hydroxymethyl 2 methylpyrimidine synthetase, encoded by EDN84292_1.
Subsystem: Coenzymes and prosthetic groups

- 5-amino-1-(5-phospho-D-ribosyl)imidazole + CO2 <-> 5-amino-1-(5-phospho-D-ribosyl)imidazole-4-carboxylate + H+ in the cytosol. Phosphoribosylaminoimidazole carboxylase (EC 4.1.1.21), encoded by EDN88506_1.
Subsystem: IMP Biosynthesis

- D-Glyceraldehyde + H+ + Nicotinamide adenine dinucleotide phosphate - reduced -> Glycerol + Nicotinamide adenine dinucleotide phosphate in the cytosol. Alcohol dehydrogenase  glycerol  NADP (EC 1.1.1.72), encoded by EDN84209_1 or EDN84219_1.
- ATP + Dihydroxyacetone -> ADP + Dihydroxyacetone phosphate + H+ in the cytosol. Dihydroxyacetone kinase (EC 2.7.1.29), encoded by EDN86615_1.
Subsystem: Glycerolipid metabolism

- H2O + Nicotinamide adenine dinucleotide + Indole 3 acetaldehyde -> 2 H+ + Nicotinamide adenine dinucleotide - reduced + Indole 3 acetate in the cytosol. Aldehyde dehydrogenase (indole-3-acetaldehyde, NAD) (EC 1.2.1.3), no gene assigned.
Subsystem: Tryptophan metabolism

- 199 H2O + Amylose (n=300 repeat units, alpha-1,4-glc) -> 100 D-Glucose + 100 Maltose in the extracellular space. Amylose hydrolysis by alpha-1,4-amylase, encoded by EDN87023_1.
Subsystem: Starch metabolism

- Chorismate + Ammonium -> Anthranilate + H+ + H2O + Pyruvate in the cytosol. Anthranilate synthase 2 (EC 4.1.3.27), encoded by EDN88223_1 and EDN88224_1.
Subsystem: Phenylalanine, tyrosine and tryptophan biosynthesis

- L-Arginine + H2O -> Ornithine + Urea in the cytosol. Arginase (EC 3.5.3.1), encoded by EDN86909_1.
Subsystem: Urea cycle/amino group metabolism

- L-Aspartate + H+ -> L-Alanine + CO2 in the cytosol. Aspartate 4-decarboxylase (EC 4.1.1.12), encoded by EDN86279_1.
- Pyruvate + L-Serine <-> L-Alanine + Hydroxypyruvate in the cytosol. Serine-pyruvate aminotransferase (EC 2.6.1.51), no gene assigned.
Subsystem: Alanine, aspartate and glutamate metabolism

- H2O + Choline sulfate -> Choline + H+ + Sulfate in the cytosol. CHOLINE-SULFATASE-RXN (EC 3.1.6.6), encoded by EDN84797_1.
Subsystem: Alternate Carbon and Nitrogen source, Amines and Polyamines Metabolism

- DCMP + H+ + H2O <-> DUMP + Ammonium in the cytosol. DCMP deaminase (EC 3.5.4.12), encoded by EDN87835_1.
- ITP + Uridine -> H+ + IDP + UMP in the cytosol. Uridine kinase (ITP:Uridine) (EC 2.7.1.48), encoded by EDN88499_1.
Subsystem: Pyrimidine metabolism

- Dihydroneopterin -> Glycolaldehyde + 2 Amino 4 hydroxy 6 hydroxymethyl 7 8 dihydropteridine in the cytosol. Dihydroneopterin aldolase, encoded by EDN84839_1 or EDN86983_1.
- Chorismate + Ammonium -> 4-amino-4-deoxychorismate + H2O in the cytosol. PABB (EC 2.6.1.85), encoded by EDN86803_1.
Subsystem: Folate biosynthesis

- GTP + 3 H2O -> Formate + 2 H+ + Diphosphate + 2 5 Diamino 6 hydroxy 4 5 phosphoribosylamino pyrimidine in the cytosol. GTP cyclohydrolase II, no gene assigned.
- H+ + H2O + 2 5 Diamino 6 hydroxy 4 5 phosphoribosylamino pyrimidine -> 5-Amino-6-(5'-phosphoribosylamino)uracil + Ammonium in the cytosol. Diaminohydroxyphosphoribosylaminopyrimidine deaminase, encoded by EDN87114_1.
Subsystem: Riboflavin metabolism

- Farnesyl diphosphate + 7 Isopentenyl diphosphate -> 7 Diphosphate + All trans Decaprenyl diphosphate in the cytosol. Decaprenyl synthase (EC 2.5.1.91), encoded by EDN87111_1.
- Isopentenyl diphosphate + All trans Decaprenyl diphosphate -> Diphosphate + Undecaprenyl diphosphate in the cytosol. Undecaprenyl-diphosphate synthase, encoded by EDN87111_1.
Subsystem: Polyprenyl Metabolism

- 5,6-dihydrouracil + Nicotinamide adenine dinucleotide phosphate <-> H+ + Nicotinamide adenine dinucleotide phosphate - reduced + Uracil in the cytosol. Dihydrouracil dehydrogenase (NADP) (EC 1.3.1.2), encoded by EDN84501_1.
Subsystem: Pyrimidine catabolism

- ATP + 9 Coenzyme A + 8 Flavin adenine dinucleotide oxidized + 8 H2O + 8 Nicotinamide adenine dinucleotide + Octadecanoate (n-C18:0) -> 9 Acetyl-CoA + AMP + 8 Flavin adenine dinucleotide reduced + 8 H+ + 8 Nicotinamide adenine dinucleotide - reduced + Diphosphate in the cytosol. Fatty acid oxidation (octadecanoate), no gene assigned.
Subsystem: Fatty Acid Metabolism

- D-Fructose 1-phosphate <-> Dihydroxyacetone phosphate + D-Glyceraldehyde in the cytosol. D Fructose 1 phosphate D glyceraldehyde 3 phosphate lyase (EC 4.1.2.13), encoded by EDN86613_1.
- H+ [extracellular space] + L-Rhamnose [extracellular space] -> H+ [cytosol] + L-Rhamnose [cytosol]. L-rhamnose transport via proton symport, encoded by EDN86547_1.
Subsystem: Fructose and mannose metabolism

- Nicotinamide adenine dinucleotide phosphate + Reduced ferredoxin <-> H+ + Nicotinamide adenine dinucleotide phosphate - reduced + Oxidized ferredoxin in the cytosol. FRDO (EC 1.18.1.2), encoded by EDN85760_1 and EDN85761_1.
Subsystem: Respiratory chain

- Glycine + H+ + Lipoylprotein -> CO2 + S Aminomethyldihydrolipoylprotein in the cytosol. Glycine-cleavage complex (EC 1.4.4.2), no gene assigned.
Subsystem: Glycine, serine and threonine metabolism

- 5,6,7,8-Tetrahydrofolate + S Aminomethyldihydrolipoylprotein -> 5,10-Methylenetetrahydrofolate + Ammonium + Dihydrolipolprotein in the cytosol. Glycine cleavage complex (EC 2.1.2.10), encoded by EDN85808_1 or (EDN85808_1 and EDN88505_1).
Subsystem: One carbon pool by folate

- 3 H2O + Beta-1,3/1,4-glucan (Barley, n=4, Glc beta1->3,4 Glc) -> 4 D-Glucose in the cytosol. Glucan hydrolysis by beta-1,4- and beta-1,3 glucosidase, encoded by EDN85237_1 or EDN87216_1.
- 5 H2O + Beta-1,3/1,4-glucan (Barley, n=6, Glc beta1->3,4 Glc) -> 6 D-Glucose in the cytosol. Glucan hydrolysis by beta-1,4- and beta-1,3 glucosidase, encoded by EDN85237_1 or EDN87216_1.
Subsystem: Glucan Metabolism

- 4-Aminobutanoate [cytosol] + L-Glutamate [extracellular space] <-> L-Glutamate [cytosol] + 4-Aminobutanoate [extracellular space]. 4-aminobutyrate/glutamate antiport, encoded by EDN85020_1.
Subsystem: Putative Transporters

- ATP + (R)-Glycerate -> 3-Phospho-D-glycerate + ADP + H+ in the cytosol. Glycerate kinase (EC 2.7.1.31), encoded by EDN86047_1.
Subsystem: Glyoxylate Metabolism

- 1124 H2O + Glycogen (n=1500 repeat units) (glc alpha 1,4/6 glc) -> 750 D-Glucose + 375 Maltose in the extracellular space. Glycogen hydrolysis by samylases, encoded by EDN87023_1.
Subsystem: Glycogen Metabolism

- (R)-S-Lactoylglutathione <-> Reduced glutathione + Methylglyoxal in the cytosol. Glyoxalase I; Ni-dependent (EC 4.4.1.5), encoded by EDN87040_1.
Subsystem: Calvin cycle/Pentose phosphate pathway

- CO2 + H2O <-> H+ + Bicarbonate in the cytosol. HCO3 equilibration reaction (EC 4.2.1.1), encoded by EDN86200_1 (can also be spontaneous).
Subsystem: Butanoate metabolism

- H2O + Laminaribiose -> 2 D-Glucose in the cytosol. Laminaribiase, encoded by EDN85237_1.
- 14 H2O + Laminarin (n=30 repeat units, beta -1,3 glc) -> 15 Laminaribiose in the extracellular space. Laminarinase (extracellular), encoded by EDN87216_1.
Subsystem: Laminarine Metabolism

- 2-C-methyl-D-erythritol 2,4-cyclodiphosphate + Nicotinamide adenine dinucleotide phosphate - reduced -> 1-hydroxy-2-methyl-2-(E)-butenyl 4-diphosphate + H2O + Nicotinamide adenine dinucleotide phosphate in the cytosol. 2C-methyl-D-erythritol 2,4 cyclodiphosphate dehydratase, encoded by EDN88508_1.
Subsystem: Terpenoid backbone biosynthesis

- D-Glucose 6-phosphate -> 1D-myo-Inositol 1-phosphate in the cytosol. Myo Inositol 1 phosphate synthase (EC 5.5.1.4), encoded by EDN88119_1.
Subsystem: Inositol phosphate metabolism

- ATP + H2O -> ADP + H+ + Phosphate in the cytosol. Nucleoside-triphosphatase (ATP) (EC 3.6.4.9), encoded by EDN84436_1 or EDN87649_1 or EDN88327_1.
- ATP + H2O -> ADP + H+ + Phosphate in the cytosol. ATP maintenance requirement (EC 3.6.1.15, 3.6.1.3, 3.6.1.5), spontaneous (no gene).
Subsystem: Biomass and maintenance functions

- Phenylacetic acid [extracellular space] <-> Phenylacetic acid [periplasm]. Phenylacetic acid transport via outer membrane porin, encoded by EDN86456_1.
Subsystem: Aromatic Acid Breakdown

- ATP + Diphosphate -> ADP + Inorganic triphosphate in the cytosol. Polyphosphate kinase, encoded by EDN84916_1.
- ATP + Phosphate -> ADP + Diphosphate in the cytosol. Polyphosphate kinase, encoded by EDN84916_1.
Subsystem: Respiration

- 2 Hydrogen peroxide + Pyridoxamine -> 2 H2O + Ammonium + 0.5 O2 + Pyridoxal in the cytosol. Pyridoxal oxidase (EC 1.4.3.5), no gene assigned.
Subsystem: Pyridoxine Metabolism

- H2O + Raffinose -> D-Fructose + Melibiose in the cytosol. Raffinose hydrolyzing enzyme (EC 3.2.1.26), encoded by EDN88454_1.
Subsystem: Raffinose Metabolism

- Isochorismate + Succinic semialdehyde -> 2-Succinyl-6-hydroxy-2,4-cyclohexadiene-1-carboxylate + Pyruvate in the cytosol. SHCHCS, no gene assigned.
- Fe2+ + Sirohydrochlorin 2 -> 2 H+ + Siroheme in the cytosol. SHCHF2, no gene assigned.
Subsystem: Cofactor Metabolism

- Succinate [cytosol] + Fumarate [extracellular space] <-> Fumarate [cytosol] + Succinate [extracellular space]. Succinate:fumarate antiporter, encoded by EDN87778_1.
Subsystem: FUM transport

- ATP [cytosol] + H2O [cytosol] + Sucrose [extracellular space] -> ADP [cytosol] + H+ [cytosol] + Phosphate [cytosol] + Sucrose [cytosol]. Sucrose transport in via ABC transport, no gene assigned.
Subsystem: SUC transport

- DTDP-L-rhamnose + Nicotinamide adenine dinucleotide phosphate <-> DTDP-4-dehydro-6-deoxy-L-mannose + H+ + Nicotinamide adenine dinucleotide phosphate - reduced in the cytosol. DTDP-4-dehydrorhamnose reductase (EC 1.1.1.133), encoded by EDN85199_1.
Subsystem: Lipopolysaccharide biosynthesis

- H2O + UDP-N-acetyl-D-glucosamine -> N-Acetyl-D-mannosamine + H+ + UDP in the cytosol. UDP-N-acetyl-D-glucosamine 2-epimerase (Hydrolysis) (EC 5.1.3.7), encoded by EDN84492_1 or EDN87447_1.
Subsystem: Aminosugar metabolism